One subsystem of 24_shewanella_putrefaciens_gca_002157365 (hariszaf/metabolic_toy_model), a genome-scale metabolic model of an organism or community that the file does not name: 13 reactions and 14 genes.
The model file names no subsystems; reactions are grouped by the subsystem or pathway that their identifiers have in BiGG, VMH, KEGG or MetaCyc, so a group may be only a fragment of its pathway.

reaction | equation | compartment | EC | gene rule | PMID
Nicotinamide ribonucleotide phosphohydrolase | H2O + Nicotinamide ribonucleotide → Phosphate + N-Ribosylnicotinamide | cytosol | 3.1.3.5 | ENSB:F_8QrTIhFLDOmMM or ENSB:PXpS5mSYMVOwpf_ or ENSB:UrZdOZr_KGDvrAL | -
N-Ribosylnicotinamide:orthophosphate ribosyltransferase | Phosphate + N-Ribosylnicotinamide ⇌ H+ + Nicotinamide + Ribose 1-phosphate | cytosol | 2.4.2.1 | ENSB:cV1QZ44I3BTHZAo | -
Nicotinate D-ribonucleoside:orthophosphate ribosyltransferase | Phosphate + Nicotinate D-ribonucleoside ⇌ H+ + Niacin + Ribose 1-phosphate | cytosol | 2.4.2.1 | ENSB:cV1QZ44I3BTHZAo | -
Nicotinamide-D-ribonucleotide amidohydrolase | H2O + Nicotinamide ribonucleotide ⇌ NH3 + Nicotinate ribonucleotide | cytosol | 3.5.1.42 | ENSB:fSIhRHbogdufQZp | -
Nicotinate D-ribonucleotide phosphohydrolase | H2O + Nicotinate ribonucleotide → Phosphate + Nicotinate D-ribonucleoside | cytosol | 3.1.3.5 | ENSB:PXpS5mSYMVOwpf_ or ENSB:UrZdOZr_KGDvrAL or ENSB:F_8QrTIhFLDOmMM or ENSB:tjG5j9rs4A-K_6W or ENSB:F_8QrTIhFLDOmMM | -
ATP:nicotinamide-nucleotide adenylyltransferase | ATP + Nicotinate ribonucleotide ⇌ PPi + Deamido-NAD | cytosol | 2.7.7.1, 2.7.7.18 | ENSB:ZsReXsLmvUKrixE | -
deamido-NAD+:ammonia ligase (AMP-forming) | ATP + NH3 + Deamido-NAD → NAD + PPi + AMP + 2 H+ | cytosol | 6.3.1.5, 6.3.5.1 | ENSB:2wWTvAVwIwRTEe1 | -
ATP:nicotinamide-nucleotide adenylyltransferase | ATP + Nicotinamide ribonucleotide → NAD + PPi | cytosol | 2.7.7.1, 2.7.7.18 | ENSB:ZsReXsLmvUKrixE | -
NADPH:NAD+ oxidoreductase (B-specific) | NAD + NADPH ⇌ NADH + NADP | cytosol | 1.6.1.1, 1.6.1.2, 1.6.1.3 | ENSB:tcKDR-lnD-h8pR9 or ENSB:izjmDBAHHOHQtzS or ENSB:izjmDBAHHOHQtzS | -
ATP:NAD+ 2'-phosphotransferase | ATP + NAD → NADP + ADP + H+ | cytosol | 2.7.1.23 | ENSB:IdL0dR1Y6UNsOZz | -
L-aspartate:oxygen oxidoreductase | O2 + L-Aspartate → H2O2 + H+ + Iminoaspartate | cytosol | 1.4.3.16 | ENSB:bZcVlwAj59MWgOj | -
glycerone phosphate:iminosuccinate alkyltransferase (cyclizing) | Glycerone-phosphate + Iminoaspartate → 2 H2O + Phosphate + Quinolinate | cytosol | 2.5.1.72 | ENSB:2G0rXyZGVV3W7YV | -
Nicotinate-nucleotide:pyrophosphate phosphoribosyltransferase (carboxylating) | H+ + PRPP + Quinolinate → CO2 + PPi + Nicotinate ribonucleotide | cytosol | 2.4.2.19 | ENSB:EsXaIwTFCNOnwbx | -

Genes: ENSB:2G0rXyZGVV3W7YV, ENSB:PXpS5mSYMVOwpf_, ENSB:UrZdOZr_KGDvrAL, ENSB:F_8QrTIhFLDOmMM, ENSB:tjG5j9rs4A-K_6W, ENSB:fSIhRHbogdufQZp, ENSB:EsXaIwTFCNOnwbx, ENSB:ZsReXsLmvUKrixE, ENSB:cV1QZ44I3BTHZAo, ENSB:tcKDR-lnD-h8pR9, ENSB:izjmDBAHHOHQtzS, ENSB:IdL0dR1Y6UNsOZz, ENSB:bZcVlwAj59MWgOj, ENSB:2wWTvAVwIwRTEe1

Subsystem: Nicotinate and nicotinamide metabolism